Path2Models BMID000000141412: Citrate cycle (TCA cycle)
Organism: Staphylococcus aureus (strain JH9)
25 reactions and 27 genes.
The model assigns no subsystems; reactions are grouped by the KEGG pathway of their KEGG reaction, so a group may be only a fragment of its pathway. Arrows are two-way because the pipeline did not curate directions.

reaction | equation | compartment | EC | gene rule | PMID
oxalosuccinate carboxy-lyase (2-oxoglutarate-forming) | H(+) + oxalatosuccinate(3-) ⇌ CO(2) + 2-oxoglutarate | intracellular | 1.1.1.41, 1.1.1.42, 4.1.1.- | SaurJH9_1751 | -
2-oxoglutarate:ferredoxin oxidoreductase (decarboxylating) | 2 H(+) + CO(2) + 2 reduced ferredoxin + succinyl-CoA(5-) ⇌ CoA + 2 oxidized ferredoxin + 2-oxoglutarate | intracellular | 1.2.7.3 | SaurJH9_1349 or SaurJH9_1350 or SaurJH9_1156 or SaurJH9_1473 or SaurJH9_1474 or SaurJH9_1577 | -
R00621 | 2 H(+) + 2-oxoglutarate + Thiamine diphosphate ⇌ CO(2) + 3-Carboxy-1-hydroxypropyl-ThPP | intracellular | 1.2.4.2 | SaurJH9_1474 or SaurJH9_1156 or SaurJH9_1349 or SaurJH9_1350 or SaurJH9_1473 or SaurJH9_1577 | -
R03316 | [Dihydrolipoyllysine-residue succinyltransferase] S-succinyldihydrolipoyllysine + Thiamine diphosphate ⇌ 3-Carboxy-1-hydroxypropyl-ThPP + Enzyme N6-(lipoyl)lysine | intracellular | 1.2.4.2 | SaurJH9_1474 or SaurJH9_1156 or SaurJH9_1349 or SaurJH9_1350 or SaurJH9_1473 or SaurJH9_1577 | -
R03270 | H(+) + [Dihydrolipoyllysine-residue acetyltransferase] S-acetyldihydrolipoyllysine + Thiamine diphosphate ⇌ 2-Hydroxyethyl-ThPP + Enzyme N6-(lipoyl)lysine | intracellular | 1.2.4.1 | SaurJH9_1153 or SaurJH9_1154 or SaurJH9_1155 or SaurJH9_1156 or SaurJH9_1577 | -
pyruvate:thiamin diphosphate acetaldehydetransferase (decarboxylating) | H(+) + H(+) + pyruvate + Thiamine diphosphate ⇌ CO(2) + 2-Hydroxyethyl-ThPP | intracellular | 1.2.4.1, 2.2.1.6, 4.1.1.1 | SaurJH9_1153 or SaurJH9_1154 or SaurJH9_2091 or SaurJH9_2092 or SaurJH9_2237 or SaurJH9_1155 or SaurJH9_1156 or SaurJH9_1577 | -
ATP:oxaloacetate carboxy-lyase (transphosphorylating;phosphoenolpyruvate-forming) | CO(2) + ADP + phosphoenolpyruvate ⇌ ATP + oxaloacetate | intracellular | 4.1.1.49 | SaurJH9_1842 | -
acetyl-CoA:oxaloacetate C-acetyltransferase (thioester-hydrolysing) | H2O + acetyl-CoA(4-) + oxaloacetate ⇌ H(+) + CoA + citrate | intracellular | 2.3.3.1, 2.3.3.3, 4.1.3.7 | SaurJH9_1752 | -
citrate hydro-lyase (cis-aconitate-forming) | H2O + cis-aconitate(3-) ⇌ citrate | intracellular | 4.2.1.3, 4.2.1.4 | SaurJH9_1412 | -
acetyl-CoA:oxaloacetate C-acetyltransferase [(pro-S)-carboxymethyl-forming, ADP-phosphorylating] | CoA + citrate + ATP ⇌ acetyl-CoA(4-) + oxaloacetate + ADP + phosphate | intracellular | 2.3.3.8, 4.1.3.6 | SaurJH9_1752 | -
acetyl-CoA:enzyme N6-(dihydrolipoyl)lysine S-acetyltransferase | dihydrolipoylprotein + acetyl-CoA(4-) ⇌ CoA + [Dihydrolipoyllysine-residue acetyltransferase] S-acetyldihydrolipoyllysine | intracellular | 2.3.1.12 | SaurJH9_1155 or SaurJH9_1153 or SaurJH9_1154 or SaurJH9_1156 or SaurJH9_1577 | -
pyruvate:ferredoxin 2-oxidoreductase (CoA-acetylating) | H(+) + CO(2) + reduced ferredoxin + acetyl-CoA(4-) ⇌ CoA + oxidized ferredoxin + pyruvate | intracellular | 1.2.7.-, 1.2.7.1 | SaurJH9_0210 or SaurJH9_1153 or SaurJH9_1154 or SaurJH9_1155 or SaurJH9_1156 or SaurJH9_1577 | -
Pyruvate:carbon-dioxide ligase (ADP-forming) | pyruvate + ATP + bicarbonate ⇌ H(+) + oxaloacetate + ADP + phosphate | intracellular | 6.4.1.1 | SaurJH9_1174 | -
GTP:oxaloacetate carboxy-lyase (adding GTP;phosphoenolpyruvate-forming) | H(+) + oxaloacetate + GTP ⇌ CO(2) + GDP(2-) + phosphoenolpyruvate | intracellular | 4.1.1.32 | SaurJH9_1842 | -
ITP:oxaloacetate carboxy-lyase (adding ITP; phosphoenolpyruvate-forming) | H(+) + CO(2) + phosphoenolpyruvate + IDP ⇌ ITP(3-) + oxaloacetate | intracellular | 4.1.1.32, 4.1.1.49 | SaurJH9_1842 | -
Succinate:CoA ligase (IDP-forming) | H(+) + phosphate + IDP + succinyl-CoA(5-) ⇌ CoA + succinate(2-) + ITP(3-) | intracellular | 6.2.1.4 | SaurJH9_1304 or SaurJH9_1305 | -
Succinate:CoA ligase (ADP-forming) | ADP + phosphate + succinyl-CoA(5-) ⇌ CoA + succinate(2-) + ATP | intracellular | 6.2.1.4, 6.2.1.5 | SaurJH9_1304 or SaurJH9_1305 | -
Succinate:CoA ligase (GDP-forming) | H(+) + CoA + succinate(2-) + GTP ⇌ GDP(2-) + phosphate + succinyl-CoA(5-) | intracellular | 6.2.1.4 | SaurJH9_1304 or SaurJH9_1305 | -
succinyl-CoA:enzyme N6-(dihydrolipoyl)lysine S-succinyltransferase | dihydrolipoylprotein + succinyl-CoA(5-) ⇌ CoA + [Dihydrolipoyllysine-residue succinyltransferase] S-succinyldihydrolipoyllysine | intracellular | 2.3.1.61 | SaurJH9_1473 or SaurJH9_1156 or SaurJH9_1349 or SaurJH9_1350 or SaurJH9_1474 or SaurJH9_1577 | -
Succinate:ubiquinone oxidoreductase | succinate(2-) + Ubiquinone ⇌ Ubiquinol + fumarate(2-) | intracellular | 1.3.5.1 | SaurJH9_1206 or SaurJH9_1207 or SaurJH9_1208 | -
(S)-malate hydro-lyase (fumarate-forming) | H2O + fumarate(2-) ⇌ (S)-malate | intracellular | 4.2.1.2 | SaurJH9_1905 | -
Isocitrate:NAD+ oxidoreductase (decarboxylating) | NAD(+) + isocitrate(3-) ⇌ NADH(2-) + CO(2) + 2-oxoglutarate | intracellular | 1.1.1.286, 1.1.1.41 | SaurJH9_1751 | -
enzyme N6-(dihydrolipoyl)lysine:NAD+ oxidoreductase | H(+) + NADH(2-) + Enzyme N6-(lipoyl)lysine ⇌ dihydrolipoylprotein + NAD(+) | intracellular | 1.8.1.4 | SaurJH9_1156 or SaurJH9_1577 or SaurJH9_1349 or SaurJH9_1350 or SaurJH9_1473 or SaurJH9_1474 or SaurJH9_1574 or SaurJH9_1575 or SaurJH9_1576 or SaurJH9_1153 or SaurJH9_1154 or SaurJH9_1155 | -
Isocitrate:NADP+ oxidoreductase | H(+) + oxalatosuccinate(3-) + NADPH ⇌ NADP(+) + isocitrate(3-) | intracellular | 1.1.1.42 | SaurJH9_1751 | -
isocitrate hydro-lyase (cis-aconitate-forming) | H2O + cis-aconitate(3-) ⇌ isocitrate(3-) | intracellular | 4.2.1.3 | SaurJH9_1412 | -